Glutathione metabolism in Gemella morbillorum
Subsystem of 29391.22 (emmamglass/PATHGENN), a genome-scale metabolic model of Gemella morbillorum. It holds 5 reactions and 5 genes.
The model file names no subsystems; reactions are grouped by the subsystem or pathway that their identifiers have in BiGG, VMH, KEGG or MetaCyc, so a group may be only a fragment of its pathway.
The model names genes by KEGG entries, such as gmo:NCTC11323_01084. These are probably homologs, not this organism's own genes.

- R-S-Cysteinylglycine + H2O <=> R-S-Alanine + Glycine in the cytosol. Cytosol Aminopeptidase (EC 3.4.11.1, 3.4.11.2, 3.4.11.23), encoded by gmo:NCTC11323_01084.
- Cys-Gly + H2O <=> L-Cysteine + Glycine in the cytosol. L-cysteinylglycine dipeptidase (EC 3.4.11.1, 3.4.11.2, 3.4.11.23), encoded by gmo:NCTC11323_01084.
- ATP + L-Glutamate + L-Cysteine => gamma-Glutamylcysteine + ADP + Phosphate + H+ in the cytosol. Gamma-Glutamylcysteine Synthetase (EC 6.3.2.2), encoded by gmo:NCTC11323_01433.
- Oxidized glutathione + NADPH + H+ <=> 2 GSH + NADP in the cytosol. Glutathione Reductase (Nadph) (EC 1.6.4.2, 1.8.1.7), encoded by llm:llmg_2331 or gmo:NCTC11323_00352.
- H2O2 + 2 GSH => 2 H2O + Oxidized glutathione in the cytosol. GLUTATHIONE PEROXIDASE 6 (EC 1.11.1.9), encoded by shv:AAT16_06055.